Glycerolipid metabolism in Haemophilus influenzae R2846
Subsystem of 262727.7 (emmamglass/PATHGENN), a genome-scale metabolic model of Haemophilus influenzae R2846. It holds 5 reactions and 6 genes.
The model file names no subsystems; reactions are grouped by the subsystem or pathway that their identifiers have in BiGG, VMH, KEGG or MetaCyc, so a group may be only a fragment of its pathway.
Gene identifiers with a prefix, such as dfd:Desfe_0908, appear to be sequence matches in KEGG and can belong to other species.

reaction | equation | compartment | EC | gene rule | PMID
Monoacylglycerol Acylhydrolase | Glyceride + H2O ⇌ Glycerol + Carboxylic acid + H+ | cytosol | 3.1.1.23, 3.1.1.79 | dfd:Desfe_0908 | -
ATP:glycerol 3-phosphotransferase | ATP + Glycerol ⇌ ADP + H+ + Glycerol-3-phosphate | cytosol | 2.7.1.30 | hie:R2846_1646 | -
Phosphatidylglycerol:Membrane-Derived-Oligosaccharide-D-Glucose Glycerophosphotransferase | Diglucosyl-diacylglycerol + Phosphatidylglycerol ⇌ Glycerophosphoglycoglycerolipid + 1,2-Diacyl-sn-glycerol | cytosol | 2.7.8.20 | cohn:KCTCHS21_57100 or rub:GBA63_06605 | -
UDPglucose:1,2-diacylglycerol 3-D-glucosyltransferase | 1,2-Diacyl-sn-glycerol + UDP-glucose ⇌ Glcbeta1->3acyl2Gro + UDP | cytosol | 2.4.1.157, 2.4.1.336 | mpz:Marpi_0366 | -
ATP:1,2-diacylglycerol 3-phosphotransferase | ATP + 1,2-Diacyl-sn-glycerol ⇌ ADP + H+ + 1,2-diacyl-sn-glycerol 3-phosphate | cytosol | 2.7.1.107 | hie:R2846_0242 | -

Genes: mpz:Marpi_0366, dfd:Desfe_0908, cohn:KCTCHS21_57100, rub:GBA63_06605, hie:R2846_1646, hie:R2846_0242